C3M10 (sirno/niche_expansion_data): Other Amino Acid Metabolism
Organism: an organism or community that the file does not name
4 reactions and 7 genes.
The model file names no subsystems; reactions are grouped by the subsystem or pathway that their identifiers have in BiGG, VMH, KEGG or MetaCyc, so a group may be only a fragment of its pathway.

1. Choline dehydrogenase (CHOLD), EC 1.1.1.1
   Choline + NAD+ → Betaine aldehyde + H+ + NADH  (cytosol)
   Genes: SEED_fig_6666666_304727_peg_1748 or SEED_fig_6666666_304727_peg_3059 or SEED_fig_6666666_304727_peg_611

2. D amino acid oxidase (DALAOX), EC 1.4.3.3
   D-Alanine + H2O + O2 → Hydrogen peroxide + Ammonium + Pyruvate  (cytosol)
   Genes: SEED_fig_6666666_304727_peg_4523

3. G glutamyltransferase (GTMLT), EC 2.3.2.2
   L-Alanine + Reduced glutathione → Cys-Gly + 5 L Glutamyl L alanine  (cytosol)
   Genes: SEED_fig_6666666_304727_peg_2793 or (SEED_fig_6666666_304727_peg_167 and SEED_fig_6666666_304727_peg_2306)

4. NH4OH dissociation (NH4OHDs)
   H+ + Ammonium hydroxide ⇌ H2O + Ammonium  (cytosol)

Genes: SEED_fig_6666666_304727_peg_1748, SEED_fig_6666666_304727_peg_3059, SEED_fig_6666666_304727_peg_611, SEED_fig_6666666_304727_peg_4523, SEED_fig_6666666_304727_peg_2793, SEED_fig_6666666_304727_peg_167, SEED_fig_6666666_304727_peg_2306